One subsystem of AGORA2 Eubacterium rectale ERR2230060, a genome-scale metabolic model of Eubacterium rectale ERR2230060, version 2.01: 3 reactions and 4 genes.

reaction | equation | compartment | EC | gene rule | PMID
prephenate dehydrogenase | Nicotinamide adenine dinucleotide + Prephenate → 3-(4-hydroxyphenyl)pyruvate + Carbon dioxide + Nicotinamide adenine dinucleotide - reduced | cytosol | 1.3.1.12 | ERR2230060.contigs.RAST.CDS.2556 | -
Tyrosine Transaminase | 2-Oxoglutarate + L-tyrosine ⇌ 3-(4-hydroxyphenyl)pyruvate + L-glutamate | cytosol | 2.6.1.1, 2.6.1.5, 2.6.1.57, 2.6.1.9 | (ERR2230060.contigs.RAST.CDS.2864 or ERR2230060.contigs.RAST.CDS.2161) or ERR2230060.contigs.RAST.CDS.2161 or (ERR2230060.contigs.RAST.CDS.1585 and unknown gene) | -
PrephenateNADP+ oxidoreductase(decarboxylating) | Nicotinamide adenine dinucleotide phosphate + Prephenate → 3-(4-hydroxyphenyl)pyruvate + Carbon dioxide + Nicotinamide adenine dinucleotide phosphate - reduced | cytosol | 1.3.1.13 | ERR2230060.contigs.RAST.CDS.2556 | -

Genes: ERR2230060.contigs.RAST.CDS.2556, ERR2230060.contigs.RAST.CDS.2864, ERR2230060.contigs.RAST.CDS.2161, ERR2230060.contigs.RAST.CDS.1585

Subsystem: Tyrosine metabolism